Exchange and demand reactions in an organism or community that the file does not name
Subsystem of JX_bin_40_pep (JianfengLiu1/Biohydrogen_GEMs_iMeta), a genome-scale metabolic model of an organism or community that the file does not name. It holds 151 reactions.

Boundary reactions, extracellular space, leaves the system: (R)-Propane-1,2-diol; (S)-Propane-1,2-diol; 1,3-Propanediol; Meso-2,6-Diaminoheptanedioate; 4-Aminobenzoate; 5-Methylthio-5-deoxy-D-ribulose 1-phosphate; 6-Phospho-D-gluconate; L-alanine-D-glutamate-meso-2,6-diaminoheptanedioate-D-alanine; L-alanine-D-glutamate-meso-2,6-diaminoheptanedioate; Alpha L Arabinan; 4-aminobenzoate-glutamate; L Arabinitol; L Arabinitol; Acetaldehyde; N-Acetylneuraminate; Adenine; L-Alanine; N-Acetyl-D-glucosamine(anhydrous)N-Acetylmuramic acid; L-Arabinose; L-Arginine; L-Asparagine; L-Aspartate; Benzoate; Cellobiose; Cys Gly; Methanethiol; Choline; Choline sulfate; Citrate; L-Citrulline; CO2; Carbon monoxide; Coenzyme A; L-Cysteine; Deoxycytidine; Deoxyribose; Ethanol; Flavin adenine dinucleotide oxidized; Fe(III)dicitrate; Ferrypyoverdine P putida KT2440 specific; Folate; Sn-Glycero-3-phosphoethanolamine; Glycerophosphoglycerol; Beta D-Galactose; D-Galactose; D-Galacturonate; D-Glucose; Alpha D-glucose; L-Glutamine; L-Glutamate; Glycine; Glycine betaine; Glycerol 3-phosphate; Reduced glutathione; Guanine; L-Histidine; L-Homoserine; Hypoxanthine; L-Isoleucine; Lactose; L-Leucine; Lipoate; L-Lysine; L-Malate; Maltose; Maltoheptaose; Maltohexaose; Maltotriose; D-Mannose 1-phosphate; Melibiose; Methanol; D-Methionine; L-Methionine; Nicotinate; Nicotinamide; NMN; O2; Octadecenoate (n-C18:1); Phenylacetaldehyde; Phenethylamine; Phosphoenolpyruvate; L-Phenylalanine; (R)-Pantothenate; Propanoyl phosphate; L-Proline; Putrescine; Pyoverdine P putida specific; D-Ribose; Riboflavin C17H20N4O6; D-Sorbitol; L-Serine; Spermidine; Succinate; D-Tagaturonate; L-tartrate; Thiamin; L-Threonine; L-Tryptophan; L-Tyrosine; UDP-N-acetyl-3-O-(1-carboxyvinyl)-D-glucosamine; Undecaprenyl diphosphate; Undecaprenyl phosphate; Uracil; Urea; L-Valine; Xanthine; Xylotriose; D-Xylose; Xylan (4 backbone units, 1 glcur side chain); Xylobiose; GLCN; L-Inositol; D-Mannitol; Glycerol; Coniferol; Formate; D-Fructose; D-Mannose; Ornithine; Acetate; TRHL; Pyruvate; Methanamine; Oxalate; Sucrose.
Boundary reactions, extracellular space, both ways: Calcium; Chloride; Co2+; Copper; Fe2+; Iron (Fe3+); Hydrogen peroxide; H2O; Hydrogen sulfide; H+; Hydroxylamine; Potassium; Magnesium; Manganese; Nitrous oxide; Sodium; Ammonium; Nitrite; Nitrate; Nitric oxide; Phosphate; Sulfite; Zinc.
Boundary reactions, cytosol, leaves the system: Lipoate (protein bound); Glycolaldehyde.
Boundary reactions, cytosol, both ways: Sulfate.